Cardiolipin Biosynthesis CL(14:0/16:0/i-20:0/23:0) (SMP0200081)

Organism: Homo sapiens
Category: Metabolite Pathway / Metabolic

Summary:
Cardiolipin (CL) is an important component of the inner mitochondrial membrane where it constitutes about 20% of the total lipid composition. It is essential for the optimal function of numerous enzymes that are involved in mitochondrial energy metabolism (Wikipedia). Cardiolipin biosynthesis occurs mainly in the mitochondria, but there also exists an alternative synthesis route for CDP-diacylglycerol that takes place in the endoplasmic reticulum. This second route may supplement this pathway. All membrane-localized enzymes are coloured dark green in the image. First, dihydroxyacetone phosphate (or glycerone phosphate) from glycolysis is used by the cytosolic enzyme glycerol-3-phosphate dehydrogenase [NAD(+)] to synthesize sn-glycerol 3-phosphate. Second, the mitochondrial outer membrane enzyme glycerol-3-phosphate acyltransferase esterifies an acyl-group to the sn-1 position of sn-glycerol 3-phosphate to form 1-acyl-sn-glycerol 3-phosphate (lysophosphatidic acid or LPA). Third, the enzyme 1-acyl-sn-glycerol-3-phosphate acyltransferase converts LPA into phosphatidic acid (PA or 1,2-diacyl-sn-glycerol 3-phosphate) by esterifying an acyl-group to the sn-2 position of the glycerol backbone. PA is then transferred to the inner mitochondrial membrane to continue cardiolipin synthesis. Fourth, magnesium-dependent phosphatidate cytidylyltransferase catalyzes the conversion of PA into CDP-diacylglycerol. Fifth, CDP-diacylglycerol--glycerol-3-phosphate 3-phosphatidyltransferase synthesizes phosphatidylglycerophosphate (PGP). Sixth, phosphatidylglycerophosphatase and protein-tyrosine phosphatase dephosphorylates PGP to form phosphatidylglycerol (PG). Last, cardiolipin synthase catalyzes the synthesis of cardiolipin by transferring a phosphatidyl group from a second CDP-diacylglycerol to PG. It requires a divalent metal cation cofactor.

References:
PMID 16678169, PMID 21173190, PMID 22409430, PMID 16460752, PMID 24549054, PMID 7772607, PMID 14702039, PMID 17974005